A KEGG organism pathway
Organism: Proteus mirabilis CYPV1 (Prokaryotes > Bacteria > Enterobacteria > Proteus)
Projected from a reference pathway through KEGG orthologs, so not all of it need apply to this organism.
Only part of this genome's gene assignments is listed here.

[Reactions]
  O-1-Alk-1-enyl-2-acyl-sn-glycero-3-phosphoethanolamine => 1-(1-Alkenyl)-sn-glycero-3-phosphoethanolamine. O-1-Alk-1-enyl-2-acyl-sn-glycero-3-phosphoethanolamine + H2O <=> 1-(1-Alkenyl)-sn-glycero-3-phosphoethanolamine + Carboxylate (R07379, EC 3.1.1.4). Catalysed by phospholipase A1/A2: AOB99_01155.
  1-Radyl-2-acyl-sn-glycero-3-phosphocholine => 1-Organyl-2-lyso-sn-glycero-3-phosphocholine. 1-Radyl-2-acyl-sn-glycero-3-phosphocholine + H2O <=> 1-Organyl-2-lyso-sn-glycero-3-phosphocholine + Carboxylate (R07387, EC 3.1.1.4). Catalysed by phospholipase A1/A2: AOB99_01155.

Name of this pathway: Ether lipid metabolism - Proteus mirabilis CYPV1
KEGG pathway pvl00565
Class: Metabolism > Lipid metabolism
